Porphyrin and chlorophyll metabolism in Johnsonella ignava
Subsystem of 43995.0 (lanl/friendlyNets), a genome-scale metabolic model of Johnsonella ignava. It holds 28 reactions and 21 genes.
The model file names no subsystems; reactions are grouped by the subsystem or pathway that their identifiers have in BiGG, VMH, KEGG or MetaCyc, so a group may be only a fragment of its pathway.

1. ATP:cob(I)yrinic acid-a,c-diamide Cobeta-adenosyltransferase (rxn03535_c0), EC 2.5.1.17
   Cob(I)yrinate diamide + ATP + H+ → Triphosphate + Adenosyl cobyrinate diamide  (cytosol)
   Genes: EHI56247.1

2. adenosylcobyric acid synthase (glutamine-hydrolysing) (rxn03540_c0), EC 6.3.5.10
   4 H2O + 4 ATP + 4 L-Glutamine + Adenosyl cobyrinate diamide → 4 ADP + 4 Phosphate + 4 L-Glutamate + 4 H+ + Adenosylcobyric acid  (cytosol)
   Genes: EHI56257.1

3. L-Glutamate:tRNA(Glu) ligase (AMP-forming) (rxn06937_c0), EC 6.1.1.17, 6.1.1.24
   tRNA-Glu + ATP + L-Glutamate → L-Glutamyl-tRNA-Glu + PPi + AMP + H+  (cytosol)
   Genes: EHI55831.1 or EHI55831.1

4. adenosylcobyric acid:(R)-1-aminopropan-2-yl phosphate ligase (rxn04384_c0), EC 6.3.1.10
   (R)-1-Aminopropan-2-yl phosphate + Adenosylcobyric acid + ATP → Adenosyl cobinamide phosphate + ADP + Phosphate + H+  (cytosol)
   Genes: EHI56255.1

5. Adenosyl cobinamide phosphate guanyltransferase (rxn03537_c0), EC 2.7.7.62
   GTP + Adenosyl cobinamide phosphate → Adenosylcobinamide-GDP + PPi + H+  (cytosol)
   Genes: EHI54679.1

6. Adenosylcobalamin 5'-phosphate synthase (rxn03538_c0), EC 2.7.8.26
   alpha-Ribazole + Adenosylcobinamide-GDP ⇌ Calomide + H+ + GMP  (cytosol)
   Genes: EHI54680.1

7. adenosylcobyric acid:(R)-1-aminopropan-2-ol ligase (ADP-forming) (rxn05054_c0), EC 6.3.1.10
   1-Aminopropan-2-ol + ATP + Adenosylcobyric acid → ADP + Phosphate + H+ + Adenosyl cobinamide  (cytosol)
   Genes: EHI56255.1

8. Adenosyl cobinamide kinase (rxn03536_c0), EC 2.7.1.156
   Adenosyl cobinamide + ATP → ADP + H+ + Adenosyl cobinamide phosphate  (cytosol)
   Genes: EHI54679.1

9. rxn04413 (rxn04413_c0), EC 2.7.1.156
   GTP + Adenosyl cobinamide → GDP + H+ + Adenosyl cobinamide phosphate  (cytosol)
   Genes: EHI54679.1

10. 5-aminolevulinate hydro-lyase (adding 5-aminolevulinate and cyclizing; porphobilinogen-forming) (rxn00029_c0), EC 4.2.1.24
   2 5-Aminolevulinate → 2 H2O + H+ + Porphobilinogen  (cytosol)
   Genes: EHI55743.1

11. porphobilinogen:(4-[2-carboxyethyl]-3-[carboxymethyl]pyrrol-2-yl)methyltransferase (hydrolysing) (rxn00060_c0), EC 2.5.1.61, 4.3.1.8
   4 Porphobilinogen + H2O → Hydroxymethylbilane + 4 NH3  (cytosol)
   Genes: EHI55741.1

12. Hydroxymethylbilane hydro-lyase(cyclizing) (rxn02264_c0), EC 4.2.1.75
   Hydroxymethylbilane ⇌ UroporphyrinogenIII + H2O  (cytosol)
   Genes: EHI55740.1

13. S-Adenosyl-L-methionine:uroporphyrin-III C-methyltransferase (rxn02774_c0), EC 1.3.1.76
   Precorrin 2 + NAD ⇌ Sirohydrochlorin + NADH + 2 H+  (cytosol)
   Genes: EHI55744.1

14. sirohydrochlorin cobalt-lyase (rxn04045_c0), EC 4.99.1.3
   Co2+ + Sirohydrochlorin ⇌ Cobalt-precorrin 2 + 2 H+  (cytosol)
   Genes: EHI55742.1

15. S-adenosyl-L-methionine:cobalt-factor-II C20-methyltransferase (rxn14270_c0), EC 2.1.1.151
   S-Adenosyl-L-methionine + Cobalt-precorrin 2 ⇌ Cobalt-factor III + S-Adenosyl-homocysteine + H+  (cytosol)
   Genes: EHI56250.1

16. cobalt-precorrin-4 methyltransferase (rxn04048_c0), EC 2.1.1.133
   S-Adenosyl-L-methionine + Cobalt-precorrin 4 ⇌ S-Adenosyl-homocysteine + Cobalt-precorrin 5 + H+  (cytosol)
   Genes: EHI56256.1

17. S-adenosyl-L-methionine:cobalt-precorrin-5B (C1)-methyltransferase (rxn07587_c0), EC 2.1.1.195
   S-Adenosyl-L-methionine + Cobalt-precorrin 5B ⇌ Cobalt-precorrin 6 + S-Adenosyl-homocysteine + H+  (cytosol)
   Genes: EHI56249.1 or EHI56248.1

18. precorrin-3B C17-methyltransferase (rxn04047_c0), EC 2.1.1.131
   Cobalt-precorrin 3 + S-Adenosyl-L-methionine ⇌ S-Adenosyl-homocysteine + Cobalt-precorrin 4  (cytosol)
   Genes: EHI56251.1

19. rxn07588 (rxn07588_c0), EC 2.1.1.-, 2.1.1.132
   Cobalt-precorrin 6B + S-Adenosyl-L-methionine ⇌ Cobalt-precorrin 7 + S-Adenosyl-homocysteine + H+  (cytosol)
   Genes: EHI56252.1

20. cobalt-precorrin 5A acylhydrolase (rxn07586_c0), EC 3.7.1.12
   H2O + Cobalt-precorrin 5 ⇌ Acetaldehyde + Cobalt-precorrin 5B  (cytosol)
   Genes: EHI56458.1

21. S-Adenosyl-L-methionine:uroporphyrin-III C-methyltransferase (rxn02056_c0), EC 4.99.1.4
   Siroheme + 2 H+ ⇌ Fe2+ + Sirohydrochlorin  (cytosol)
   Genes: EHI55744.1

22. precorrin-8X methylmutase (rxn04052_c0), EC 5.4.1.2, 5.4.99.60
   Cobalt-precorrin 8 + 2 H+ ⇌ Cobyrinate  (cytosol)
   Genes: EHI56258.1

23. cobyrinate:L-glutamine amido-ligase (ADP-forming) (rxn06979_c0), EC 6.3.5.11
   2 H2O + 2 ATP + 2 L-Glutamine + Cobyrinate → Cob(II)yrinate diamide + 2 ADP + 2 Phosphate + 2 L-Glutamate + 2 H+  (cytosol)
   Genes: EHI56253.1

24. S-Adenosyl-L-methionine:1-precorrin-6Y C5,15-methyltransferase (C-12-decarboxylating) (rxn03491_c0), EC 2.1.1.132
   Precorrin 6B + 2 S-Adenosyl-L-methionine → Precorrin 8 + CO2 + 2 S-Adenosyl-homocysteine + 2 H+  (cytosol)
   Genes: EHI56252.1 or EHI56252.1

25. ATP:cobinamide Cobeta-adenosyltransferase (rxn05029_c0), EC 2.5.1.17
   Cobinamide + ATP + H+ → Triphosphate + Adenosyl cobinamide  (cytosol)
   Genes: EHI56247.1

26. ATP:cob(I)alamin Co-beta-adenosyltransferase (rxn01084_c0), EC 2.5.1.17
   ATP + Cbl → Calomide + Triphosphate  (cytosol)
   Genes: EHI56247.1

27. Nicotinate-nucleotide:dimethylbenzimidazole phospho-D-ribosyltransferase (rxn02897_c0), EC 2.4.2.21
   Dimethylbenzimidazole + Nicotinate ribonucleotide ⇌ alpha-Ribazole 5'-phosphate + H+ + Niacin  (cytosol)
   Genes: EHI56254.1

28. alpha-ribazole 5-phosphate phosphatase (rxn03150_c0), EC 3.1.3.73
   H2O + alpha-Ribazole 5'-phosphate → Phosphate + alpha-Ribazole  (cytosol)

Genes: EHI56256.1, EHI56255.1, EHI55741.1, EHI55740.1, EHI56247.1, EHI55831.1, EHI55743.1, EHI55744.1, EHI54679.1, EHI56257.1, EHI56258.1, EHI56458.1, EHI56252.1, EHI55742.1, EHI56249.1, EHI56248.1, EHI54680.1, EHI56253.1, EHI56254.1, EHI56251.1, EHI56250.1